Lipids in an organism or community that the file does not name
Subsystem of SRR9219934.asm1 (Gibbons-Lab/2021_microbiome_course_data), a genome-scale metabolic model of an organism or community that the file does not name. It holds 7 reactions and 11 genes.
The model file names no subsystems; reactions are grouped by the subsystem or pathway that their identifiers have in BiGG, VMH, KEGG or MetaCyc, so a group may be only a fragment of its pathway.

1. Acetyl CoA C acyltransferase  decanoyl CoA (ACACT5r_1), EC 2.3.1.16
   Acetyl-CoA + Decanoyl CoA ⇌ 3-Oxododecanoyl-CoA + CoA  (cytosol)
   Genes: k141_60_74

2. Acetyl CoA C acyltransferase  dodecanoyl CoA (ACACT6r_1)
   Acetyl-CoA + Dodecanoyl CoA n C120CoA ⇌ 3-Oxotetradecanoyl-CoA + CoA  (cytosol)
   Genes: k141_60_74

3. Acyl CoA dehydrogenase  decanoyl CoA (ACOAD4_1), EC 1.3.99.3
   Decanoyl CoA + NAD+ ⇌ Trans-Dec-2-enoyl-CoA + H+ + NADH  (cytosol)
   Genes: k141_40_158

4. Acyl CoA dehydrogenase  dodecanoyl CoA (ACOAD5_1)
   Dodecanoyl CoA n C120CoA + NAD+ ⇌ H+ + NADH + Trans Dodec 2 enoyl CoA  (cytosol)
   Genes: k141_40_158

5. 3 hydroxyacyl CoA dehydratase  3 hydroxydodecanoyl CoA (ECOAH5_1), EC 4.2.1.17, 4.2.1.74
   (S)-3-Hydroxydodecanoyl-CoA ⇌ H2O + Trans Dodec 2 enoyl CoA  (cytosol)
   Genes: k141_165_65

6. Acyl-CoA dehydrogenase (hexadecanoyl-CoA) (ACOAD7)
   NAD+ + Palmitoyl-CoA (n-C16:0CoA) ⇌ H+ + Trans-Hexadec-2-enoyl-CoA + NADH  (cytosol)
   Genes: k141_138_131 or k141_40_158

7. B-ketoacyl synthetase (n-C14:0) (KAS2), EC 2.3.1.41
   Acetyl-CoA + 17 H+ + 6 Malonyl CoA + 12 NADPH → 6 CO2 + 7 CoA + 5 H2O + 12 NADP+ + Tetradecanoate (n-C14:0)  (cytosol)
   Genes: (k141_171_1 and k141_171_3 and k141_171_4 and k141_171_5 and k141_23_37) or (k141_169_8 and k141_171_1 and k141_171_3 and k141_171_4 and k141_171_5 and k141_40_22)